A KEGG organism pathway
Organism: Vibrio sp. EJY3 (Prokaryotes > Bacteria > other Gammaproteobacteria > Vibrio) (part 1 of 3)
Derived from the reference map by orthology, which does not show that the pathway is active here.

Reaction sequence 1 (genes listed for only part of it):
1. trans-Cinnamate <=> cis-3-(3-Carboxyethenyl)-3,5-cyclohexadiene-1,2-diol. trans-Cinnamate + Oxygen + NADH + H+ <=> cis-3-(3-Carboxyethenyl)-3,5-cyclohexadiene-1,2-diol + NAD+ (R06783, EC 1.14.12.19). Catalysed by 3-phenylpropionate/trans-cinnamate dioxygenase ferredoxin reductase component: VEJY3_06590; 3-phenylpropionate/trans-cinnamate dioxygenase subunit alpha: VEJY3_06610; 3-phenylpropionate/trans-cinnamate dioxygenase subunit beta: VEJY3_06605; 3-phenylpropionate/trans-cinnamate dioxygenase ferredoxin component: VEJY3_06600.
2. cis-3-(3-Carboxyethenyl)-3,5-cyclohexadiene-1,2-diol <=> trans-2,3-Dihydroxycinnamate. cis-3-(3-Carboxyethenyl)-3,5-cyclohexadiene-1,2-diol + NAD+ <=> trans-2,3-Dihydroxycinnamate + NADH + H+ (R06785, EC 1.3.1.87). Catalysed by 2,3-dihydroxy-2,3-dihydrophenylpropionate dehydrogenase: VEJY3_06595.
3. From the substrate of step 1: trans-Cinnamate => trans-3-Hydroxycinnamate. Reaction R06781. No gene is listed for this step.
4. trans-3-Hydroxycinnamate <=> trans-2,3-Dihydroxycinnamate. trans-3-Hydroxycinnamate + Oxygen + NADH + H+ <=> trans-2,3-Dihydroxycinnamate + H2O + NAD+ (R06787, EC 1.14.13.127). Catalysed by 3-(3-hydroxy-phenyl)propionate hydroxylase: mhpA (VEJY3_06780).
5. trans-2,3-Dihydroxycinnamate <=> 2-Hydroxy-6-ketononatrienedioate. trans-2,3-Dihydroxycinnamate + Oxygen <=> 2-Hydroxy-6-ketononatrienedioate (R06788, EC 1.13.11.16). Catalysed by 2,3-dihydroxyphenylpropionate 1,2-dioxygenase: mhpB (VEJY3_06785).
6. 2-Hydroxy-6-ketononatrienedioate <=> 2-Hydroxy-2,4-pentadienoate. 2-Hydroxy-6-ketononatrienedioate + H2O <=> 2-Hydroxy-2,4-pentadienoate + Fumarate (R06789, EC 3.7.1.14). Catalysed by 2-hydroxy-6-oxonona-2,4-dienedioate hydrolase: VEJY3_06790.
7. 2-Hydroxy-2,4-pentadienoate <=> 4-Hydroxy-2-oxopentanoate. 2-Hydroxy-2,4-pentadienoate + H2O <=> 4-Hydroxy-2-oxopentanoate (R02601, EC 4.2.1.80). Catalysed by 2-keto-4-pentenoate hydratase: mhpD (VEJY3_06795).
8. 4-Hydroxy-2-oxopentanoate <=> Acetaldehyde. Acetaldehyde + Pyruvate <=> 4-Hydroxy-2-oxopentanoate (R00750, EC 4.1.3.39). Catalysed by 4-hydroxy 2-oxovalerate aldolase: VEJY3_06805.
9. Acetaldehyde <=> Acetyl-CoA. Acetaldehyde + CoA + NAD+ <=> Acetyl-CoA + NADH + H+ (R00228, EC 1.2.1.10). Catalysed by acetaldehyde dehydrogenase / alcohol dehydrogenase: VEJY3_08620, VEJY3_11000; acetaldehyde dehydrogenase: VEJY3_06800.

Reaction sequence 2:
1. Benzoate <=> (1R,6S)-1,6-Dihydroxycyclohexa-2,4-diene-1-carboxylate. Benzoate + NADH + H+ + Oxygen <=> (1R,6S)-1,6-Dihydroxycyclohexa-2,4-diene-1-carboxylate + NAD+ (R05621, EC 1.14.12.10). Catalysed by benzoate/toluate 1,2-dioxygenase subunit alpha: VEJY3_17911; benzoate/toluate 1,2-dioxygenase subunit beta: VEJY3_17916; benzoate/toluate 1,2-dioxygenase reductase component: VEJY3_17921.
2. (1R,6S)-1,6-Dihydroxycyclohexa-2,4-diene-1-carboxylate <=> Catechol. (1R,6S)-1,6-Dihydroxycyclohexa-2,4-diene-1-carboxylate + NAD+ <=> Catechol + NADH + CO2 + H+ (R00813, EC 1.3.1.25). Catalysed by dihydroxycyclohexadiene carboxylate dehydrogenase: benD (VEJY3_17926).
3. New starting compound: Toluate <=> cis-1,2-Dihydroxy-4-methylcyclohexa-3,5-diene-1-carboxylate. Toluate + Oxygen + NADH + H+ <=> cis-1,2-Dihydroxy-4-methylcyclohexa-3,5-diene-1-carboxylate + NAD+ (R05290, EC 1.14.12.-). Catalysed by benzoate/toluate 1,2-dioxygenase subunit alpha: VEJY3_17911; benzoate/toluate 1,2-dioxygenase subunit beta: VEJY3_17916; benzoate/toluate 1,2-dioxygenase reductase component: VEJY3_17921.
4. cis-1,2-Dihydroxy-4-methylcyclohexa-3,5-diene-1-carboxylate <=> 4-Methylcatechol. cis-1,2-Dihydroxy-4-methylcyclohexa-3,5-diene-1-carboxylate + NAD+ <=> 4-Methylcatechol + CO2 + NADH + H+ (R05292, EC 1.3.1.67). Catalysed by dihydroxycyclohexadiene carboxylate dehydrogenase: benD.
5. New starting compound: o-Toluate <=> 1,2-Dihydroxy-6-methylcyclohexa-3,5-dienecarboxylate. o-Toluate + Oxygen + NADH + H+ <=> 1,2-Dihydroxy-6-methylcyclohexa-3,5-dienecarboxylate + NAD+ (R05428, EC 1.14.12.-). Catalysed by benzoate/toluate 1,2-dioxygenase subunit alpha: VEJY3_17911; benzoate/toluate 1,2-dioxygenase subunit beta: VEJY3_17916; benzoate/toluate 1,2-dioxygenase reductase component: VEJY3_17921.
6. 1,2-Dihydroxy-6-methylcyclohexa-3,5-dienecarboxylate <=> 2,3-Dihydroxytoluene. 1,2-Dihydroxy-6-methylcyclohexa-3,5-dienecarboxylate + NAD+ <=> 2,3-Dihydroxytoluene + NADH + CO2 + H+ (R05314, EC 1.3.1.68). Catalysed by dihydroxycyclohexadiene carboxylate dehydrogenase: benD.
7. New starting compound: m-Methylbenzoate <=> 1,6-Dihydroxy-5-methylcyclohexa-2,4-dienecarboxylate. m-Methylbenzoate + NADH + Oxygen + H+ <=> 1,6-Dihydroxy-5-methylcyclohexa-2,4-dienecarboxylate + NAD+ (R05665, EC 1.14.12.-). Catalysed by benzoate/toluate 1,2-dioxygenase subunit alpha: VEJY3_17911; benzoate/toluate 1,2-dioxygenase subunit beta: VEJY3_17916; benzoate/toluate 1,2-dioxygenase reductase component: VEJY3_17921.
8. 1,6-Dihydroxy-5-methylcyclohexa-2,4-dienecarboxylate <=> 2,3-Dihydroxytoluene. 1,6-Dihydroxy-5-methylcyclohexa-2,4-dienecarboxylate + NAD+ <=> 2,3-Dihydroxytoluene + CO2 + NADH + H+ (R05309, EC 1.3.1.-). Catalysed by dihydroxycyclohexadiene carboxylate dehydrogenase: benD.

Reaction sequence 3:
1. Oxaloacetate + Propanoyl-CoA <=> 2-Methylcitrate. 2-Methylcitrate + CoA <=> Propanoyl-CoA + Oxaloacetate + H2O (R00931, EC 2.3.3.5). Catalysed by 2-methylcitrate synthase: VEJY3_07850.
2. 2-Methylcitrate <=> 2-Methyl-trans-aconitate. 2-Methylcitrate <=> 2-Methyl-trans-aconitate + H2O (R11263, EC 4.2.1.117). Catalysed by 2-methylcitrate dehydratase (2-methyl-trans-aconitate forming): VEJY3_07845.
3. 2-Methyl-trans-aconitate <=> (Z)-But-2-ene-1,2,3-tricarboxylate (R11264, EC 5.3.3.-). Catalysed by 2-methylaconitate isomerase: VEJY3_07840.
4. (Z)-But-2-ene-1,2,3-tricarboxylate <=> (2S,3R)-3-Hydroxybutane-1,2,3-tricarboxylate. (2S,3R)-3-Hydroxybutane-1,2,3-tricarboxylate <=> (Z)-But-2-ene-1,2,3-tricarboxylate + H2O (R04425, EC 4.2.1.99). Catalysed by aconitate hydratase 2 / 2-methylisocitrate dehydratase: VEJY3_12910; aconitate hydratase A / 2-methylisocitrate dehydratase: VEJY3_22901.
5. (2S,3R)-3-Hydroxybutane-1,2,3-tricarboxylate <=> Succinate. (2S,3R)-3-Hydroxybutane-1,2,3-tricarboxylate <=> Pyruvate + Succinate (R00409, EC 4.1.3.30). Catalysed by isocitrate/methylisocitrate lyase: VEJY3_02670; methylisocitrate lyase: prpB (VEJY3_07855).
6. Succinate <=> Fumarate. Quinone + Succinate <=> Hydroquinone + Fumarate (R02164, EC 1.3.5.1). Catalysed by succinate dehydrogenase flavoprotein subunit: sdhA (VEJY3_03845); succinate dehydrogenase iron-sulfur subunit: sdhB (VEJY3_03850); succinate dehydrogenase cytochrome b subunit: sdhC (VEJY3_03835); succinate dehydrogenase membrane anchor subunit: VEJY3_03840; succinate dehydrogenase flavoprotein subunit: VEJY3_14460; succinate dehydrogenase iron-sulfur subunit: VEJY3_14465.
7. Fumarate <=> (S)-Malate. (S)-Malate <=> Fumarate + H2O (R01082, EC 4.2.1.2). Catalysed by fumarate hydratase, class I: VEJY3_09965; fumarate hydratase, class II: fumC (VEJY3_14595).
8. (S)-Malate <=> Oxaloacetate. (S)-Malate + NAD+ <=> Oxaloacetate + NADH + H+ (R00342, EC 1.1.1.37). Catalysed by malate dehydrogenase: VEJY3_01590. Alternatively: (S)-Malate + Quinone <=> Oxaloacetate + Hydroquinone (R00361, EC 1.1.5.4). Catalysed by malate dehydrogenase (quinone): VEJY3_06580.

Reaction sequence 4:
1. L-Aspartate <=> 4-Phospho-L-aspartate. ATP + L-Aspartate <=> ADP + 4-Phospho-L-aspartate (R00480, EC 2.7.2.4). Catalysed by aspartate kinase: VEJY3_07975, VEJY3_13145, VEJY3_13915; bifunctional aspartokinase / homoserine dehydrogenase 1: thrA (VEJY3_02230); bifunctional aspartokinase / homoserine dehydrogenase 2: metL (VEJY3_14130).
2. 4-Phospho-L-aspartate <=> L-Aspartate 4-semialdehyde. L-Aspartate 4-semialdehyde + Orthophosphate + NADP+ <=> 4-Phospho-L-aspartate + NADPH + H+ (R02291, EC 1.2.1.11). Catalysed by aspartate-semialdehyde dehydrogenase: VEJY3_11020, VEJY3_11290.
3. L-Aspartate 4-semialdehyde <=> L-2,4-Diaminobutanoate. L-Glutamate + L-Aspartate 4-semialdehyde <=> 2-Oxoglutarate + L-2,4-Diaminobutanoate (R06977, EC 2.6.1.76). Catalysed by diaminobutyrate-2-oxoglutarate transaminase: VEJY3_07985, VEJY3_10190; L-2,4-diaminobutyrate transaminase: VEJY3_17206.
4. L-2,4-Diaminobutanoate <=> N(gamma)-Acetyldiaminobutyrate. L-2,4-Diaminobutanoate + Acetyl-CoA <=> N(gamma)-Acetyldiaminobutyrate + CoA (R06978, EC 2.3.1.178). Catalysed by L-2,4-diaminobutyric acid acetyltransferase: VEJY3_07990.
5. N(gamma)-Acetyldiaminobutyrate <=> Ectoine. N(gamma)-Acetyldiaminobutyrate <=> H2O + Ectoine (R06979, EC 4.2.1.108). Catalysed by L-ectoine synthase: ectC (VEJY3_07980), ectC (VEJY3_23931).

Reaction sequence 5:
1. beta-D-Glucose 6-phosphate <=> D-Glucono-1,5-lactone 6-phosphate. beta-D-Glucose 6-phosphate + NADP+ <=> D-Glucono-1,5-lactone 6-phosphate + NADPH + H+ (R02736, EC 1.1.1.363, 1.1.1.49). Catalysed by glucose-6-phosphate 1-dehydrogenase: VEJY3_07925. Alternatively: beta-D-Glucose 6-phosphate + NAD+ <=> D-Glucono-1,5-lactone 6-phosphate + NADH + H+ (R10907, EC 1.1.1.363). Catalysed by glucose-6-phosphate 1-dehydrogenase: VEJY3_07925.
2. D-Glucono-1,5-lactone 6-phosphate <=> 6-Phospho-D-gluconate. D-Glucono-1,5-lactone 6-phosphate + H2O <=> 6-Phospho-D-gluconate (R02035, EC 3.1.1.31). Catalysed by 6-phosphogluconolactonase: VEJY3_07920.
3. 6-Phospho-D-gluconate <=> D-Ribulose 5-phosphate. 6-Phospho-D-gluconate + NADP+ <=> D-Ribulose 5-phosphate + CO2 + NADPH + H+ (R01528, EC 1.1.1.44). Catalysed by 6-phosphogluconate dehydrogenase: VEJY3_07915. Alternatively: 6-Phospho-D-gluconate + NAD+ <=> D-Ribulose 5-phosphate + CO2 + NADH + H+ (R10221, EC 1.1.1.343). Catalysed by 6-phosphogluconate dehydrogenase: VEJY3_07915.

Reaction sequence 6:
1. beta-D-Glucose 6-phosphate <=> D-Glucono-1,5-lactone 6-phosphate. Reaction R02736 (VEJY3_07925), as in step 1 of reaction sequence 5.
2. D-Glucono-1,5-lactone 6-phosphate <=> 6-Phospho-D-gluconate. Reaction R02035 (VEJY3_07920), as in step 2 of reaction sequence 5.
3. 6-Phospho-D-gluconate <=> 2-Dehydro-3-deoxy-6-phospho-D-gluconate. 6-Phospho-D-gluconate <=> 2-Dehydro-3-deoxy-6-phospho-D-gluconate + H2O (R02036, EC 4.2.1.12). Catalysed by phosphogluconate dehydratase: VEJY3_00240.
4. 2-Dehydro-3-deoxy-6-phospho-D-gluconate <=> D-Glyceraldehyde 3-phosphate + Pyruvate (R05605, EC 4.1.2.14). Catalysed by 2-dehydro-3-deoxyphosphogluconate aldolase / (4S)-4-hydroxy-2-oxoglutarate aldolase: VEJY3_00255, VEJY3_09375, VEJY3_16061.

Reaction sequence 7:
1. Sulfate <=> Adenylyl sulfate. ATP + Sulfate <=> Diphosphate + Adenylyl sulfate (R00529, EC 2.7.7.4). Catalysed by sulfate adenylyltransferase subunit 1: cysN (VEJY3_01460); sulfate adenylyltransferase subunit 2: VEJY3_01455.
2. Adenylyl sulfate <=> 3'-Phosphoadenylyl sulfate. ATP + Adenylyl sulfate <=> ADP + 3'-Phosphoadenylyl sulfate (R00509, EC 2.7.1.25). Catalysed by adenylylsulfate kinase: VEJY3_01470.
3. 3'-Phosphoadenylyl sulfate <=> Sulfite. Thioredoxin + 3'-Phosphoadenylyl sulfate <=> Thioredoxin disulfide + Sulfite + Adenosine 3',5'-bisphosphate (R02021, EC 1.8.4.8). Catalysed by phosphoadenosine phosphosulfate reductase: VEJY3_13935.
4. Sulfite <=> Hydrogen sulfide. Hydrogen sulfide + 3 NADP+ + 3 H2O <=> Sulfite + 3 NADPH + 3 H+ (R00858, EC 1.8.1.2). Catalysed by sulfite reductase (NADPH) flavoprotein alpha-component: VEJY3_13945; sulfite reductase (NADPH) hemoprotein beta-component: VEJY3_13940; anaerobic sulfite reductase subunit B: VEJY3_20401.

Reaction sequence 8:
1. Catechol <=> cis,cis-Muconate. Catechol + Oxygen <=> cis,cis-Muconate (R00817, EC 1.13.11.1). Catalysed by catechol 1,2-dioxygenase: VEJY3_17906.
2. cis,cis-Muconate <=> (S)-5-Oxo-2,5-dihydrofuran-2-acetate (R06989, EC 5.5.1.1). Catalysed by muconate cycloisomerase: VEJY3_17896.
3. (S)-5-Oxo-2,5-dihydrofuran-2-acetate <=> 2-Oxo-2,3-dihydrofuran-5-acetate (R06990, EC 5.3.3.4). Catalysed by muconolactone D-isomerase: VEJY3_17901.
4. 2-Oxo-2,3-dihydrofuran-5-acetate <=> 3-Oxoadipate. 2-Oxo-2,3-dihydrofuran-5-acetate + H2O <=> 3-Oxoadipate (R02991, EC 3.1.1.24). Catalysed by 3-oxoadipate enol-lactonase: VEJY3_17871.

Reaction sequence 9:
1. Ectoine <=> N(alpha)-Acetyl-L-2,4-diaminobutyrate. Ectoine + H2O <=> N(alpha)-Acetyl-L-2,4-diaminobutyrate (R09800, EC 3.5.4.44). Catalysed by ectoine hydrolase: VEJY3_17226.
2. N(alpha)-Acetyl-L-2,4-diaminobutyrate <=> L-2,4-Diaminobutanoate. N(alpha)-Acetyl-L-2,4-diaminobutyrate + H2O <=> L-2,4-Diaminobutanoate + Acetate (R09801, EC 3.5.1.125). Catalysed by N2-acetyl-L-2,4-diaminobutanoate deacetylase: VEJY3_17221.
3. L-2,4-Diaminobutanoate <=> L-Aspartate 4-semialdehyde. Reaction R06977 (VEJY3_07985, VEJY3_10190, VEJY3_17206), as in step 3 of reaction sequence 4.
4. L-Aspartate 4-semialdehyde <=> L-Aspartate. L-Aspartate 4-semialdehyde + NAD+ + H2O <=> L-Aspartate + NADH + H+ (R09805, EC 1.2.1.-). Catalysed by aspartate-semialdehyde dehydrogenase: VEJY3_17211.

Reaction sequence 10 (genes listed for only part of it):
1. D-Fructose 6-phosphate + D-Glyceraldehyde 3-phosphate <=> D-Erythrose 4-phosphate + D-Xylulose 5-phosphate (R01067, EC 2.2.1.1). Catalysed by transketolase: VEJY3_13395, VEJY3_17721.
2. D-Erythrose 4-phosphate + D-Fructose 6-phosphate <=> Sedoheptulose 7-phosphate + D-Glyceraldehyde 3-phosphate. Reaction R08575. No gene is listed for this step.
3. Sedoheptulose 7-phosphate + D-Glyceraldehyde 3-phosphate <=> D-Ribose 5-phosphate + D-Xylulose 5-phosphate (R01641, EC 2.2.1.1). Catalysed by transketolase: VEJY3_13395, VEJY3_17721.
4. D-Xylulose 5-phosphate <=> D-Ribulose 5-phosphate. D-Ribulose 5-phosphate <=> D-Xylulose 5-phosphate (R01529, EC 5.1.3.1). Catalysed by ribulose-phosphate 3-epimerase: VEJY3_14025.
5. D-Ribulose 5-phosphate <=> D-Ribose 5-phosphate. Reaction R01056. No gene is listed for this step.

Reaction sequence 11:
1. Nitrate => Nitrite. Nitrite + Acceptor + H2O <=> Nitrate + Reduced acceptor (R00798, EC 1.7.99.-). Catalysed by nitrate reductase / nitrite oxidoreductase, alpha subunit: VEJY3_21006; nitrate reductase / nitrite oxidoreductase, beta subunit: VEJY3_21001; assimilatory nitrate reductase catalytic subunit: VEJY3_18691; nitrate reductase gamma subunit: VEJY3_20991; nitrate reductase (cytochrome): VEJY3_17636; nitrate reductase (cytochrome), electron transfer subunit: VEJY3_17631. Alternatively: Nitrate + Hydroquinone <=> Nitrite + Quinone + H2O (R09497, EC 1.7.5.1). Catalysed by nitrate reductase / nitrite oxidoreductase, alpha subunit: VEJY3_21006; nitrate reductase / nitrite oxidoreductase, beta subunit: VEJY3_21001; nitrate reductase gamma subunit: VEJY3_20991. Alternatively: 2 Ferrocytochrome + Nitrate <=> 2 Ferricytochrome + Nitrite + H2O (R03071, EC 1.9.6.1). Catalysed by nitrate reductase (cytochrome): VEJY3_17636.
2. Nitrite <=> Ammonia. Ammonia + 3 NAD+ + 2 H2O <=> Nitrite + 3 NADH + 3 H+ (R00787, EC 1.7.1.15). Catalysed by nitrite reductase (NADH) large subunit: VEJY3_18681, VEJY3_19561; nitrite reductase (NADH) small subunit: VEJY3_18676, nirD (VEJY3_19566).

Reaction sequence 12:
1. Acetyl-CoA <=> Acetyl phosphate. Acetyl-CoA + Orthophosphate <=> CoA + Acetyl phosphate (R00230, EC 2.3.1.8). Catalysed by phosphate acetyltransferase: VEJY3_10830; putative phosphotransacetylase: VEJY3_08490.
2. Acetyl phosphate <=> Acetate. ATP + Acetate <=> ADP + Acetyl phosphate (R00315, EC 2.7.2.1). Catalysed by acetate kinase: VEJY3_10825, VEJY3_21126.

Reaction sequence 13 (genes listed for only part of it):
1. beta-D-Glucose 6-phosphate <=> D-Glucono-1,5-lactone 6-phosphate. Reaction R02736 (VEJY3_07925), as in step 1 of reaction sequence 5. Alternatively: Reaction R10907 (VEJY3_07925), as in step 1 of reaction sequence 5.
2. D-Glucono-1,5-lactone 6-phosphate <=> 6-Phospho-D-gluconate. Reaction R02035 (VEJY3_07920), as in step 2 of reaction sequence 5.
3. 6-Phospho-D-gluconate <=> D-Ribulose 5-phosphate. Reaction R01528 (VEJY3_07915), as in step 3 of reaction sequence 5. Alternatively: Reaction R10221 (VEJY3_07915), as in step 3 of reaction sequence 5.
4. D-Ribulose 5-phosphate <=> D-Xylulose 5-phosphate. Reaction R01529 (VEJY3_14025), as in step 4 of reaction sequence 10.
5. From the product of step 3: D-Ribulose 5-phosphate <=> D-Ribose 5-phosphate. Reaction R01056. No gene is listed for this step.
6. D-Ribose 5-phosphate + D-Xylulose 5-phosphate <=> Sedoheptulose 7-phosphate + D-Glyceraldehyde 3-phosphate. Reaction R01641 (VEJY3_13395, VEJY3_17721), as in step 3 of reaction sequence 10.
7. Sedoheptulose 7-phosphate + D-Glyceraldehyde 3-phosphate <=> D-Erythrose 4-phosphate + D-Fructose 6-phosphate. Reaction R08575. No gene is listed for this step.
8. D-Erythrose 4-phosphate + D-Xylulose 5-phosphate <=> D-Fructose 6-phosphate + D-Glyceraldehyde 3-phosphate. Reaction R01067 (VEJY3_13395, VEJY3_17721), as in step 1 of reaction sequence 10.
9. D-Fructose 6-phosphate <=> alpha-D-Glucose 6-phosphate. alpha-D-Glucose 6-phosphate <=> D-Fructose 6-phosphate (R13199, EC 5.3.1.9). Catalysed by glucose-6-phosphate isomerase: pgi (VEJY3_13980).
10. alpha-D-Glucose 6-phosphate <=> beta-D-Glucose 6-phosphate (R02739, EC 5.1.3.15, 5.3.1.9). Catalysed by glucose-6-phosphate 1-epimerase: VEJY3_11160; glucose-6-phosphate isomerase: pgi.

Reaction sequence 14 (genes listed for only part of it):
1. CO2 + D-Ribulose 1,5-bisphosphate <=> 3-Phospho-D-glycerate. Reaction R00024. No gene is listed for this step.
2. 3-Phospho-D-glycerate <=> 3-Phospho-D-glyceroyl phosphate. ATP + 3-Phospho-D-glycerate <=> ADP + 3-Phospho-D-glyceroyl phosphate (R01512, EC 2.7.2.3). Catalysed by phosphoglycerate kinase: pgk (VEJY3_13385).
3. 3-Phospho-D-glyceroyl phosphate <=> D-Glyceraldehyde 3-phosphate. D-Glyceraldehyde 3-phosphate + Orthophosphate + NAD+ <=> 3-Phospho-D-glyceroyl phosphate + NADH + H+ (R01061, EC 1.2.1.12). Catalysed by glyceraldehyde 3-phosphate dehydrogenase (phosphorylating): VEJY3_11155, VEJY3_17496.
4. D-Glyceraldehyde 3-phosphate <=> Glycerone phosphate (R01015, EC 5.3.1.1). Catalysed by triosephosphate isomerase (TIM): tpiA (VEJY3_01195).
5. D-Glyceraldehyde 3-phosphate + Glycerone phosphate <=> D-Fructose 1,6-bisphosphate. D-Fructose 1,6-bisphosphate <=> Glycerone phosphate + D-Glyceraldehyde 3-phosphate (R01068, EC 4.1.2.13). Catalysed by fructose-bisphosphate aldolase, class II: VEJY3_13380.
6. D-Fructose 1,6-bisphosphate <=> D-Fructose 6-phosphate. D-Fructose 1,6-bisphosphate + H2O <=> D-Fructose 6-phosphate + Orthophosphate (R00762, EC 3.1.3.11). Catalysed by fructose-1,6-bisphosphatase II: glpX (VEJY3_01225); fructose-1,6-bisphosphatase I: VEJY3_01540.
7. D-Fructose 6-phosphate + D-Glyceraldehyde 3-phosphate <=> D-Erythrose 4-phosphate + D-Xylulose 5-phosphate. Reaction R01067 (VEJY3_13395, VEJY3_17721), as in step 1 of reaction sequence 10.
8. D-Erythrose 4-phosphate + Glycerone phosphate <=> Sedoheptulose 1,7-bisphosphate. Sedoheptulose 1,7-bisphosphate <=> Glycerone phosphate + D-Erythrose 4-phosphate (R01829, EC 4.1.2.13). Catalysed by fructose-bisphosphate aldolase, class II: VEJY3_13380.
9. From the product of step 7: D-Erythrose 4-phosphate + D-Fructose 6-phosphate <=> Sedoheptulose 7-phosphate + D-Glyceraldehyde 3-phosphate. Reaction R08575. No gene is listed for this step.
10. From the product of step 8: Sedoheptulose 1,7-bisphosphate <=> Sedoheptulose 7-phosphate. Reaction R01845. No gene is listed for this step.
11. Sedoheptulose 7-phosphate + D-Glyceraldehyde 3-phosphate <=> D-Ribose 5-phosphate + D-Xylulose 5-phosphate. Reaction R01641 (VEJY3_13395, VEJY3_17721), as in step 3 of reaction sequence 10.
12. D-Ribose 5-phosphate <=> D-Ribulose 5-phosphate. Reaction R01056. No gene is listed for this step.
13. From the product of step 11: D-Xylulose 5-phosphate <=> D-Ribulose 5-phosphate. Reaction R01529 (VEJY3_14025), as in step 4 of reaction sequence 10.
14. D-Ribulose 5-phosphate <=> D-Ribulose 1,5-bisphosphate. ATP + D-Ribulose 5-phosphate <=> ADP + D-Ribulose 1,5-bisphosphate (R01523, EC 2.7.1.19). Catalysed by phosphoribulokinase: VEJY3_14260.

Reaction sequence 15 (genes listed for only part of it):
1. Acetyl-CoA <=> Pyruvate. Reaction R01196 or R10866. No gene is listed for this step.
2. Pyruvate <=> Phosphoenolpyruvate. ATP + Pyruvate + H2O <=> AMP + Phosphoenolpyruvate + Orthophosphate (R00199, EC 2.7.9.2). Catalysed by pyruvate, water dikinase: VEJY3_16941, VEJY3_20396.
3. Phosphoenolpyruvate <=> Oxaloacetate. Orthophosphate + Oxaloacetate <=> H2O + Phosphoenolpyruvate + CO2 (R00345, EC 4.1.1.31). Catalysed by phosphoenolpyruvate carboxylase: VEJY3_14115.
4. Oxaloacetate <=> (S)-Malate. Reaction R00342 (VEJY3_01590), as in step 8 of reaction sequence 3.
5. (S)-Malate <=> Fumarate. Reaction R01082 (VEJY3_09965, fumC), as in step 7 of reaction sequence 3.
6. Fumarate <=> Succinate. Reaction R02164 (sdhA, sdhB, sdhC, VEJY3_03840, VEJY3_14460, VEJY3_14465), as in step 6 of reaction sequence 3.
7. Succinate <=> Succinyl-CoA. ATP + Succinate + CoA <=> ADP + Orthophosphate + Succinyl-CoA (R00405, EC 6.2.1.5). Catalysed by succinyl-CoA synthetase alpha subunit: VEJY3_03870; succinyl-CoA synthetase beta subunit: sucC (VEJY3_03865).
8. Succinyl-CoA <=> 2-Oxoglutarate. Reaction R01197. No gene is listed for this step.
9. 2-Oxoglutarate <=> Isocitrate. Isocitrate + NADP+ <=> 2-Oxoglutarate + CO2 + NADPH + H+ (R00267, EC 1.1.1.42). Catalysed by isocitrate dehydrogenase: VEJY3_04700.
10. Isocitrate <=> cis-Aconitate. Isocitrate <=> cis-Aconitate + H2O (R01900, EC 4.2.1.3). Catalysed by aconitate hydratase 2 / 2-methylisocitrate dehydratase: VEJY3_12910; aconitate hydratase A / 2-methylisocitrate dehydratase: VEJY3_22901.
11. cis-Aconitate <=> Citrate. Citrate <=> cis-Aconitate + H2O (R01325, EC 4.2.1.3). Catalysed by aconitate hydratase 2 / 2-methylisocitrate dehydratase: VEJY3_12910; aconitate hydratase A / 2-methylisocitrate dehydratase: VEJY3_22901.
12. Citrate <=> (3S)-Citryl-CoA. Reaction R01322. No gene is listed for this step.
13. (3S)-Citryl-CoA <=> Oxaloacetate + Acetyl-CoA. Reaction R00354. No gene is listed for this step.

Reaction sequence 16 (genes listed for only part of it):
1. Glycine <=> L-Serine. 5,10-Methylenetetrahydrofolate + Glycine + H2O <=> Tetrahydrofolate + L-Serine (R00945, EC 2.1.2.1). Catalysed by glycine hydroxymethyltransferase: glyA (VEJY3_03285), VEJY3_20206, VEJY3_21541.
2. L-Serine <=> Hydroxypyruvate. L-Serine + Glyoxylate <=> Hydroxypyruvate + Glycine (R00588, EC 2.6.1.45). Catalysed by alanine-glyoxylate transaminase / serine-glyoxylate transaminase / serine-pyruvate transaminase: VEJY3_13910.
3. Hydroxypyruvate <=> D-Glycerate. D-Glycerate + NAD+ <=> Hydroxypyruvate + NADH + H+ (R01388, EC 1.1.1.29). Catalysed by glycerate dehydrogenase: VEJY3_13735.
4. D-Glycerate <=> 2-Phospho-D-glycerate. D-Glycerate + ATP <=> 2-Phospho-D-glycerate + ADP (R08572, EC 2.7.1.165). Catalysed by glycerate 2-kinase: VEJY3_09120, VEJY3_12905, VEJY3_16151.
5. 2-Phospho-D-glycerate <=> Phosphoenolpyruvate. 2-Phospho-D-glycerate <=> Phosphoenolpyruvate + H2O (R00658, EC 4.2.1.11). Catalysed by enolase 1/2/3: eno (VEJY3_09300), VEJY3_13215.
6. Phosphoenolpyruvate <=> Oxaloacetate. Reaction R00345 (VEJY3_14115), as in step 3 of reaction sequence 15.
7. Oxaloacetate <=> (S)-Malate. Reaction R00342 (VEJY3_01590), as in step 8 of reaction sequence 3.
8. (S)-Malate <=> L-Malyl-CoA. Reaction R01256. No gene is listed for this step.
9. L-Malyl-CoA <=> Glyoxylate. Reaction R00473. No gene is listed for this step.
10. Glyoxylate <=> Glycine. Reaction R00588 (VEJY3_13910), as in step 2 of reaction sequence 16.

Reaction sequence 17 (genes listed for only part of it):
1. L-Lysine <=> 5-Aminopentanamide. Reaction R00449. No gene is listed for this step.
2. 5-Aminopentanamide <=> 5-Aminopentanoate. Reaction R02273. No gene is listed for this step.
3. 5-Aminopentanoate <=> 5-Oxopentanoate. 5-Aminopentanoate + 2-Oxoglutarate <=> 5-Oxopentanoate + L-Glutamate (R02274, EC 2.6.1.48). Catalysed by 4-aminobutyrate aminotransferase / (S)-3-amino-2-methylpropionate transaminase / 5-aminovalerate transaminase: VEJY3_08260, VEJY3_21556, VEJY3_22281.
4. 5-Oxopentanoate <=> Glutarate. 5-Oxopentanoate + NAD+ + H2O <=> Glutarate + NADH + H+ (R02401, EC 1.2.1.20). Catalysed by succinate-semialdehyde dehydrogenase / glutarate-semialdehyde dehydrogenase: gabD (VEJY3_06975), VEJY3_08265, VEJY3_21581, VEJY3_22286.
5. Glutarate + 2-Oxoglutarate <=> (S)-2-Hydroxyglutarate + Succinate. Glutarate + 2-Oxoglutarate + Oxygen <=> (S)-2-Hydroxyglutarate + Succinate + CO2 (R12216, EC 1.14.11.64). Catalysed by glutarate dioxygenase: VEJY3_18006.
6. (S)-2-Hydroxyglutarate <=> 2-Oxoglutarate. (S)-2-Hydroxyglutarate + Quinone <=> 2-Oxoglutarate + Hydroquinone (R12217, EC 1.1.5.13). Catalysed by (S)-2-hydroxyglutarate dehydrogenase: VEJY3_16391, VEJY3_18001.
7. From the product of step 4: Glutarate <=> Glutaryl-CoA. Reaction R13035. No gene is listed for this step.
8. Glutaryl-CoA <=> Crotonoyl-CoA. Reaction R02488. No gene is listed for this step.
9. Crotonoyl-CoA <=> (S)-3-Hydroxybutanoyl-CoA. (S)-3-Hydroxybutanoyl-CoA <=> Crotonoyl-CoA + H2O (R03026, EC 4.2.1.17). Catalysed by 3-hydroxyacyl-CoA dehydrogenase / enoyl-CoA hydratase / 3-hydroxybutyryl-CoA epimerase: fadJ (VEJY3_11375); 3-hydroxyacyl-CoA dehydrogenase / enoyl-CoA hydratase / 3-hydroxybutyryl-CoA epimerase / enoyl-CoA isomerase: fadB (VEJY3_00140).
10. (S)-3-Hydroxybutanoyl-CoA <=> Acetoacetyl-CoA. (S)-3-Hydroxybutanoyl-CoA + NAD+ <=> Acetoacetyl-CoA + NADH + H+ (R01975, EC 1.1.1.35). Catalysed by 3-hydroxyacyl-CoA dehydrogenase / enoyl-CoA hydratase / 3-hydroxybutyryl-CoA epimerase: fadJ; 3-hydroxyacyl-CoA dehydrogenase / enoyl-CoA hydratase / 3-hydroxybutyryl-CoA epimerase / enoyl-CoA isomerase: fadB.
11. Acetoacetyl-CoA <=> Acetyl-CoA. 2 Acetyl-CoA <=> CoA + Acetoacetyl-CoA (R00238, EC 2.3.1.16, 2.3.1.9). Catalysed by acetyl-CoA C-acetyltransferase: VEJY3_17606, VEJY3_18551, VEJY3_20616; acetyl-CoA acyltransferase: fadA (VEJY3_00135), fadI (VEJY3_11380).

Reaction sequence 18 (genes listed for only part of it):
1. S,S-Dimethyl-beta-propiothetin <=> Dimethyl sulfide + 3-Hydroxypropanoate. Reaction R13452. No gene is listed for this step.

This pathway is Microbial metabolism in diverse environments - Vibrio sp. EJY3.
KEGG pathway vej01120
Class: Pathway map
